AGORA2 Escherichia coli O111 H11 str CVM9553: Plant polysaccharide degradation
Organism: Escherichia coli O111 H11 str CVM9553
3 reactions and 1 gene.

reaction | equation | compartment | EC | gene rule | PMID
GALS3: a-galactosidase (melibiose) | H2O + Melibiose => D-Galactose + D-glucose | cytosol | 3.2.1.22 | BC10_RS09610 | -
STYSGH: a-galactosidase (stachyose) | H2O + Stachyose <=> D-Galactose + Raffinose | cytosol | 3.2.1.22 | BC10_RS09610 | -
RAFGH: Raffinose galactohydrolase | H2O + Raffinose => D-Galactose + Sucrose | cytosol | 3.2.1.22 | BC10_RS09610 | -